Thiamine metabolism in Leadbetterella byssophila (strain DSM 17132 / KACC 11308 / 4M15)
Subsystem of Path2Models BMID000000141496, a genome-scale metabolic model of Leadbetterella byssophila (strain DSM 17132 / KACC 11308 / 4M15). It holds 13 reactions and 14 genes.
The model assigns no subsystems; reactions are grouped by the KEGG pathway of their KEGG reaction, so a group may be only a fragment of its pathway. Arrows are two-way because the pipeline did not curate directions.

reaction | equation | compartment | EC | gene rule | PMID
MNXR55955_i: ATP:thiamine-diphosphate phosphotransferase | Thiamin triphosphate + ADP <=> ATP + Thiamine diphosphate | intracellular | 2.7.4.15, 2.7.6.2 | Lbys_2161 | -
MNXR55959_i: ATP:thiamin-phosphate phosphotransferase | ATP + thiamine(1+) monophosphate(2-) <=> ADP + Thiamine diphosphate | intracellular | 2.7.4.16 | Lbys_1401 or MetaCyc_GHFA_1420_MONOMER | -
MNXR59170_i: ATP:thiamine diphosphotransferase | H(+) + AMP + Thiamine diphosphate <=> ATP + Thiamine | intracellular | 2.7.6.2 | Lbys_2161 | -
MNXR59331_i: Thiamin hydrolase | H2O + Thiamine <=> H(+) + 4-amino-5-hydroxymethyl-2-methylpyrimidine + 5-(2-hydroxyethyl)-4-methylthiazole | intracellular | 3.5.99.2 | Lbys_0380 | -
MNXR2985_i: ATP:4-amino-5-hydroxymethyl-2-methylpyrimidine 5-phosphotransferase | H(+) + ADP + 4-amino-2-methyl-5-phosphonatomethylpyrimidine(2-) <=> ATP + 4-amino-5-hydroxymethyl-2-methylpyrimidine | intracellular | 2.7.1.49 | Lbys_0381 or MetaCyc_GHFA_388_MONOMER | -
MNXR2946_i: ATP:4-methyl-5-(2-hydroxyethyl)-thiazole 2-phosphotransferase | H(+) + ADP + 4-methyl-5-(2-phosphonatooxyethyl)thiazole(2-) <=> ATP + 5-(2-hydroxyethyl)-4-methylthiazole | intracellular | 2.7.1.50 | Lbys_0383 or MetaCyc_GHFA_390_MONOMER | -
MNXR55934_i: Thiamin diphosphate phosphohydrolase | H2O + Thiamine diphosphate <=> H(+) + thiamine(1+) monophosphate(2-) + phosphate | intracellular | 3.6.1.15 | Lbys_1401 | -
MNXR55960_i: 2-methyl-4-amino-5-hydroxymethylpyrimidine-diphosphate:4-methyl-5-(2-phosphoethyl)-thiazole 2-methyl-4-aminopyridine-5-methenyltransferase | H(+) + 2-Methyl-4-amino-5-hydroxymethylpyrimidine diphosphate + 4-methyl-5-(2-phosphonatooxyethyl)thiazole(2-) <=> diphosphate(3-) + thiamine(1+) monophosphate(2-) | intracellular | 2.5.1.3 | Lbys_0382 or MetaCyc_GHFA_389_MONOMER | -
MNXR55944_i: Thiamin-triphosphate phosphohydrolase | Thiamin triphosphate + H2O <=> H(+) + Thiamine diphosphate + phosphate | intracellular | 3.6.1.28 | Lbys_2161 | -
MNXR48815_i: L-cysteine:[ThiI] sulfurtransferase | L-cysteine zwitterion + [Enzyme]-cysteine <=> L-alanine zwitterion + [Enzyme]-S-sulfanylcysteine | intracellular | 2.8.1.7 | Lbys_0844 or Lbys_2866 | -
MNXR55840_i: ATP:4-amino-2-methyl-5-phosphomethylpyrimidine phosphotransferase | 2-Methyl-4-amino-5-hydroxymethylpyrimidine diphosphate + ADP <=> ATP + 4-amino-2-methyl-5-phosphonatomethylpyrimidine(2-) | intracellular | 2.7.4.7 | Lbys_0381 or MetaCyc_GHFA_388_MONOMER | -
MNXR1819_i: 1-Deoxy-D-xylulose-5-phosphate pyruvate-lyase (carboxylating) | H(+) + pyruvate + D-glyceraldehyde 3-phosphate <=> CO(2) + 1-deoxy-D-xylulose 5-phosphate(2-) | intracellular | 2.2.1.7 | Lbys_1893 or MetaCyc_GHFA_1914_MONOMER | -
MNXR19154_i: 2-(2-carboxy-4-methylthiazol-5-yl)ethyl phosphate isomerase | 2-(2-carboxy-4-methylthiazol-5-yl)ethyl phosphate <=> (R,Z)- 2-(2-carboxy-4-methylthiazol-5(2H)-ylidene)ethyl phosphate | intracellular | 5.3.99.10 | - | -